# Cardiolipin Biosynthesis CL(i-12:0/a-17:0/i-19:0/i-15:0) (SMP0050333, PW051241)

Organism: Homo sapiens
Category: Disease

## Description
Cardiolipin (CL) is an important component of the inner mitochondrial membrane where it constitutes about 20% of the total lipid composition. It is essential for the optimal function of numerous enzymes that are involved in mitochondrial energy metabolism. (Wikipedia) Cardiolipin biosynthesis occurs mainly in the mitochondria, but there also exists an alternative synthesis route for CDP-diacylglycerol that takes place in the endoplasmic reticulum. This second route may supplement this pathway. All membrane-localized enzymes are coloured dark green in the image. First, dihydroxyacetone phosphate (or glycerone phosphate) from glycolysis is used by the cytosolic enzyme glycerol-3-phosphate dehydrogenase [NAD(+)] to synthesize sn-glycerol 3-phosphate. Second, the mitochondrial outer membrane enzyme glycerol-3-phosphate acyltransferase esterifies an acyl-group to the sn-1 position of sn-glycerol 3-phosphate to form 1-acyl-sn-glycerol 3-phosphate (lysophosphatidic acid or LPA). Third, the enzyme 1-acyl-sn-glycerol-3-phosphate acyltransferase converts LPA into phosphatidic acid (PA or 1,2-diacyl-sn-glycerol 3-phosphate) by esterifying an acyl-group to the sn-2 position of the glycerol backbone. PA is then transferred to the inner mitochondrial membrane to continue cardiolipin synthesis. Fourth, magnesium-dependent phosphatidate cytidylyltransferase catalyzes the conversion of PA into CDP-diacylglycerol. Fifth, CDP-diacylglycerol--glycerol-3-phosphate 3-phosphatidyltransferase synthesizes phosphatidylglycerophosphate (PGP). Sixth, phosphatidylglycerophosphatase and protein-tyrosine phosphatase dephosphorylates PGP to form phosphatidylglycerol (PG). Last, cardiolipin synthase catalyzes the synthesis of cardiolipin by transferring a phosphatidyl group from a second CDP-diacylglycerol to PG. It requires a divalent metal cation cofactor. Newly synthesized cardiolipins undergo remodeling, a process carried out by the enzyme tafazzin. A mutated tafazzin gene disrupts this post-synthetic remodeling and causes Barth syndrome (BTHS), an X-linked human disease (PMID: 16973164). BTHS patients seem to lack acyl specificity and consequently, many potential cardiolipin species can exist (PMID: 16226238).

## Proteins
Phosphatidate cytidylyltransferase 2 (CDS2, O95674); Cardiolipin synthase (CRLS1, Q9UJA2); CDP-diacylglycerol--glycerol-3-phosphate 3-phosphatidyltransferase, mitochondrial (PGS1, Q32NB8); Glycerol-3-phosphate acyltransferase 1, mitochondrial (GPAM, Q9HCL2); Glycerol-3-phosphate dehydrogenase [NAD(+)], cytoplasmic (GPD1, P21695); Phosphatidylglycerophosphatase and protein-tyrosine phosphatase 1 (PTPMT1, Q8WUK0); 1-acyl-sn-glycerol-3-phosphate acyltransferase epsilon (AGPAT5, Q9NUQ2)

## Metabolites
Anteisoheptadecanoyl-CoA; CDP-DG(i-12:0/a-17:0); CDP-DG(i-19:0/i-15:0); CL(i-12:0/a-17:0/i-19:0/i-15:0); Coenzyme A; Cytidine monophosphate; Cytidine triphosphate; Dihydroxyacetone phosphate; Glycerol 3-phosphate; Hydrogen Ion; Isododecanoyl-CoA; LPA(i-12:0/0:0); NAD; NADH; PA(i-12:0/a-17:0); PG(i-12:0/a-17:0); PGP(i-12:0/a-17:0); Phosphate; Pyrophosphate; Water

## Steps
1. NADH + Dihydroxyacetone phosphate + Hydrogen Ion => NAD + Glycerol 3-phosphate; catalysed by Glycerol-3-phosphate dehydrogenase [NAD(+)], cytoplasmic (GPD1)
2. Isododecanoyl-CoA + Glycerol 3-phosphate => Coenzyme A + LPA(i-12:0/0:0); catalysed by Glycerol-3-phosphate acyltransferase 1, mitochondrial (GPAM)
3. LPA(i-12:0/0:0) + Anteisoheptadecanoyl-CoA => Coenzyme A + PA(i-12:0/a-17:0); catalysed by 1-acyl-sn-glycerol-3-phosphate acyltransferase epsilon (AGPAT5)
4. Cytidine triphosphate + PA(i-12:0/a-17:0) => CDP-DG(i-12:0/a-17:0) + Pyrophosphate; catalysed by Phosphatidate cytidylyltransferase 2 (CDS2); EC 2.7.7.41
5. CDP-DG(i-12:0/a-17:0) + Glycerol 3-phosphate => Cytidine monophosphate + PGP(i-12:0/a-17:0); catalysed by CDP-diacylglycerol--glycerol-3-phosphate 3-phosphatidyltransferase, mitochondrial (PGS1); EC 2.7.8.5
6. Water + PGP(i-12:0/a-17:0) => Phosphate + PG(i-12:0/a-17:0); catalysed by Phosphatidylglycerophosphatase and protein-tyrosine phosphatase 1 (PTPMT1)
7. CDP-DG(i-19:0/i-15:0) + PG(i-12:0/a-17:0) => Cytidine monophosphate + CL(i-12:0/a-17:0/i-19:0/i-15:0); catalysed by Cardiolipin synthase (CRLS1)

## Linked pathways
Glycolysis via Dihydroxyacetone phosphate

## References
PMID 16678169, PMID 21173190, PMID 22409430, PMID 18238778, PMID 16460752, PMID 24549054, PMID 7772607, PMID 14702039, PMID 17974005